One subsystem of AGORA2 Enterobacter aerogenes KCTC 2190, a genome-scale metabolic model of Enterobacter aerogenes KCTC 2190, version 2.01: 32 reactions and 34 genes.

- 2-Hydroxy-3-keto-5-methylthiopentenyl-1-phosphate → 2,3-diketo-5-methylthio-1-phosphopentane in the cytosol. 2-Hydroxy-3-keto-5-methylthiopentenyl-1-phosphate isomerase (EC 5.3.2.5), encoded by g.55.peg.1444.
- 2,3-diketo-5-methylthio-1-phosphopentane + H2O → 1,2-Dihydroxy-5-(Methylthio)Pent-1-En-3-One + H+ + phosphate in the cytosol. Acireductone Synthase (Homo Sapiens), encoded by g.55.peg.1444.
- 1,2-Dihydroxy-5-(Methylthio)Pent-1-En-3-One + O2 → 2-keto-4-methylthiobutyrate + Formate + H+ in the cytosol. Acireductone Dixoygenase 1 (Homo Sapiens), encoded by g.55.peg.1200.
- 2-keto-4-methylthiobutyrate + L-glutamate → 2-Oxoglutarate + L-methionine in the cytosol. 2-keto-4-methylthiobutyrate transamination (EC 2.6.1.5, 2.6.1.57), encoded by g.55.peg.1604.
- ATP + H2O + L-methionine → S-Adenosyl-L-methionine + phosphate + Diphosphate in the cytosol. Methionine Adenosyltransferase (EC 2.5.1.6), encoded by g.55.peg.4299.
- 5 Methyltetrahydropteroyltri L glutamate + S-Adenosyl-L-homocysteine + H+ ⇌ S-Adenosyl-L-methionine + Tetrahydropteroyltri L glutamate in the cytosol. Methyltransferase (EC 2.1.1.-), encoded by g.55.peg.1515 or g.55.peg.905.
- S-Adenosyl-L-methionine + L-homocysteine → S-Adenosyl-L-homocysteine + H+ + L-methionine in the cytosol. homocysteine S-methyltransferase (EC 2.1.1.10), encoded by 1028307.3.2449.peg.
- S-Adenosyl-L-homocysteine + H2O ⇌ Adenosine + L-homocysteine in the cytosol. Adenosylhomocysteinase (EC 3.3.1.1), encoded by g.55.peg.4470 or g.55.peg.1182.
- L-homocysteine + L-serine → L-cystathionine + H2O in the cytosol. Cystathionine Beta-Synthase (EC 4.2.1.22), encoded by 1028307.3.3765_8.peg or 1028307.3.62_5.peg or 1028307.3.70_7.peg.
- L-cystathionine + H2O → 2-Oxobutanoate + L-cysteine + Ammonium in the cytosol. Cystathionine G-Lyase (EC 4.4.1.1), encoded by g.55.peg.3901.
- L-cysteine + H2O → Hydrogen sulfide + Ammonium + Pyruvate in the cytosol. Cysteine Desulfhydrase (EC 4.4.1.1), encoded by g.55.peg.3901 or g.55.peg.4008.
- O-Acetyl-L-serine + Hydrogen sulfide → Acetate + L-cysteine + H+ in the cytosol. cysteine synthase (EC 2.5.1.47), encoded by 1028307.3.3765_8.peg or 1028307.3.62_5.peg or 1028307.3.70_7.peg.
- O-Acetyl-L-serine + Reduced thioredoxin + thiosulfate(2-) ⇌ Acetate + L-cysteine + H+ + Sulfite + Oxidized thioredoxin in the cytosol. cysteine synthase (Thiosulfate) (EC 2.5.1.47), encoded by 1028307.3.peg.62 or 1028307.3.peg.70.
- L-cysteine ⇌ D-Cysteine in the cytosol. Cysteine racemase, no gene assigned.
- D-Cysteine + H2O ⇌ Hydrogen sulfide + Ammonium + Pyruvate in the cytosol. D-cysteine desulfhydrase, no gene assigned.
- Hydrogen sulfide + O-Succinyl-L-homoserine → H+ + L-homocysteine + Succinate in the cytosol. O-succinylhomoserine lyase (H2S), irreversible (EC 4.2.99.9), encoded by 1028307.3.peg.1511.
- L-homocysteine + S-Methyl-L-methionine → H+ + 2 L-methionine in the cytosol. Homocysteine Methyltransferase (EC 2.1.1.10), encoded by g.55.peg.1342.
- H2O + L-methionine → 2-Oxobutanoate + Methanethiol + Ammonium in the cytosol. methionine g lyase (EC 4.4.1.11), encoded by g.55.peg.3428.
- L-Methionine Sulfoxide + Reduced thioredoxin ⇌ H2O + L-methionine + Oxidized thioredoxin in the cytosol. L-methionine-S-oxide reductase, reversible (EC 1.8.4.13, 1.8.4.14), encoded by g.55.peg.461.
- 5-Methyltetrahydrofolate + L-homocysteine → H+ + L-methionine + 5,6,7,8-Tetrahydrofolate in the cytosol. Methionine Synthase (EC 2.1.1.13), encoded by 1028307.3.1647.peg.
- 5 Methyltetrahydropteroyltri L glutamate + L-homocysteine → L-methionine + Tetrahydropteroyltri L glutamate in the cytosol. 5 methyltetrahydropteroyltriglutamate homocysteine S methyltransferase (EC 2.1.1.14), encoded by 1028307.3.1586_18.peg.
- L-cysteine + O-Succinyl-L-homoserine ⇌ L-cystathionine + H+ + Succinate in the cytosol. O-succinylhomoserine lyase reversible (EC 4.2.99.9), encoded by 1028307.3.peg.1511.
- O-Acetyl-L-homoserine + L-cysteine → Acetate + L-cystathionine + H+ in the cytosol. O-Acetyl-L-homoserine succinate-lyase (adding cysteine) (EC 2.5.1.48), encoded by 1028307.3.1511.peg.
- S-Adenosyl-L-homocysteine + H2O ⇌ Adenine + S-Ribosyl-L-homocysteine in the cytosol. S-adenosylhomocysteine nucleosidase reversible (EC 3.2.2.9), encoded by g.55.peg.1830 and g.55.peg.1830.
- S-Ribosyl-L-homocysteine → 4,5-dihydroxy-2,3-pentanedione + L-homocysteine in the cytosol. S-ribosylhomocysteine cleavage enzyme (EC 4.4.1.21), encoded by g.55.peg.2513.
- L-homoserine + Succinyl-CoA → CoA + O-Succinyl-L-homoserine in the cytosol. homoserine O-succinyltransferase (EC 2.3.1.46), encoded by 1028307.3.1641.peg.
- H2O + O-Succinyl-L-homoserine → 2-Oxobutanoate + H+ + Ammonium + Succinate in the cytosol. O-succinylhomoserine lyase (elimination), encoded by g.55.peg.825.
- 3-Mercaptolactate + NAD+ ⇌ H+ + 3-mercaptopyruvate + NADH in the cytosol. 3-Mercaptolactate:NAD+ Oxidoreductase (EC 1.1.1.27), encoded by g.55.peg.195.
- hydrogen cyanide + 3-mercaptopyruvate → H+ + Pyruvate + thiocyanate in the cytosol. 3-Mercaptopyruvate Sulfurtransferase (EC 2.8.1.2), encoded by g.55.peg.2107.
- Phosphoadenosine phosphosulfate + Reduced thioredoxin → 2 H+ + adenosine 3,5-bismonophosphate(4-) + Sulfite + Oxidized thioredoxin in the cytosol. RE3009C, encoded by unknown gene and g.55.peg.3879.
- Acetyl-CoA + L-serine → O-Acetyl-L-serine + CoA in the cytosol. Serine acetyltransferase (EC 2.3.1.30), encoded by 1028307.3.1244_1.peg.
- L-serine → Ammonium + Pyruvate in the cytosol. L-Serine Ammonia-Lyase Ec:4.3.1.17, encoded by g.55.peg.3276 or g.55.peg.3707 or g.55.peg.3450.

Genes: g.55.peg.1515, g.55.peg.905, g.55.peg.4470, g.55.peg.1182, g.55.peg.1830, g.55.peg.3901, g.55.peg.4008, 1028307.3.3765_8.peg, 1028307.3.62_5.peg, 1028307.3.70_7.peg, 1028307.3.peg.62, 1028307.3.peg.70, g.55.peg.1200, g.55.peg.1444, 1028307.3.2449.peg, g.55.peg.1342, 1028307.3.1641.peg, g.55.peg.195, g.55.peg.2107, g.55.peg.4299, 1028307.3.1511.peg, g.55.peg.3428, 1028307.3.1647.peg, g.55.peg.461, 1028307.3.1586_18.peg, g.55.peg.3879, g.55.peg.2513, 1028307.3.1244_1.peg, 1028307.3.peg.1511, g.55.peg.825, g.55.peg.1604, g.55.peg.3276, g.55.peg.3707, g.55.peg.3450

Subsystem: Methionine and cysteine metabolism